caujManual5a (davinsaviro/21soilGEMs): genome-scale metabolic model of an organism or community that the file does not name
File caujManual5a.mat in the GitHub repository davinsaviro/21soilGEMs.
Automatically generated from KEGG database

The model has 4068 reactions, 3263 metabolites and 946 genes. Metabolites by compartment: cytoplasm 2255, extracellular 903, periplasm 105.

Subsystems (reactions, genes):
- Exchange and demand reactions: 900, 0
- Transport between c and e: 805, 0
- Reactions with no subsystem: 346, 243
- Purine metabolism: 83, 74
- Transport between p and c: 69, 0
- Transport between e and p: 64, 0
- Amino sugar and nucleotide sugar metabolism: 59, 41
- Arginine and proline metabolism: 52, 42
- Cysteine and methionine metabolism: 51, 40
- Pyrimidine metabolism: 49, 35
- Fatty acid biosynthesis: 49, 36
- Glyoxylate and dicarboxylate metabolism: 48, 78
- Glycine, serine and threonine metabolism: 46, 65
- O-Antigen nucleotide sugar biosynthesis: 44, 29
- Pyruvate metabolism: 41, 53
- Valine, leucine and isoleucine degradation: 41, 56
- Benzoate degradation: 40, 70
- Aminobenzoate degradation: 39, 37
- Porphyrin and chlorophyll metabolism: 38, 31
- Carbon fixation pathways in prokaryotes: 37, 55
- Pentose and glucuronate interconversions: 37, 41
- Propanoate metabolism: 36, 65
- Methane metabolism: 35, 36
- Fatty acid degradation: 35, 28
- Pentose phosphate pathway: 35, 50
- Butanoate metabolism: 34, 76
- Folate biosynthesis: 33, 26
- Carotenoid biosynthesis: 33, 6
- Glycolysis / Gluconeogenesis: 32, 42
- Phenylalanine metabolism: 31, 46
- Phenylalanine, tyrosine and tryptophan biosynthesis: 31, 26
- Fructose and mannose metabolism: 31, 50
- Alanine, aspartate and glutamate metabolism: 30, 38
- Metabolism of xenobiotics by cytochrome P450: 30, 11
- Starch and sucrose metabolism: 29, 32
- Nicotinate and nicotinamide metabolism: 28, 33
- Tyrosine metabolism: 27, 27
- Fatty acid elongation: 27, 16
- Galactose metabolism: 26, 47
- Valine, leucine and isoleucine biosynthesis: 24, 13
- Lysine biosynthesis: 24, 24
- Terpenoid backbone biosynthesis: 23, 17
- Aminoacyl-tRNA biosynthesis: 23, 24
- Pantothenate and CoA biosynthesis: 22, 24
- Xylene degradation: 22, 13
- Arginine biosynthesis: 21, 25
- Glycerophospholipid metabolism: 21, 12
- Tryptophan metabolism: 20, 40
- Sulfur metabolism: 20, 28
- One carbon pool by folate: 20, 14
- Chlorocyclohexane and chlorobenzene degradation: 20, 11
- Lysine degradation: 19, 38
- Ascorbate and aldarate metabolism: 19, 26
- Histidine metabolism: 19, 28
- Toluene degradation: 19, 23
- Lipopolysaccharide biosynthesis: 19, 14
- Citrate cycle (TCA cycle): 18, 23
- Carbon fixation in photosynthetic organisms: 18, 17
- Ubiquinone and other terpenoid-quinone biosynthesis: 18, 14
- Glutathione metabolism: 17, 24
- Biotin metabolism: 17, 26
- Biosynthesis of type II polyketide products: 17, 8
- Nitrogen metabolism: 16, 18
- Vitamin B6 metabolism: 16, 17
- Dioxin degradation: 16, 8
- beta-Alanine metabolism: 16, 28
- Thiamine metabolism: 16, 15
- Peptidoglycan biosynthesis: 16, 13
- Polyketide sugar unit biosynthesis: 15, 20
- Geraniol degradation: 15, 26
- Glycerolipid metabolism: 14, 20
- Chloroalkane and chloroalkene degradation: 14, 15
- Inositol phosphate metabolism: 13, 12
- Naphthalene degradation: 13, 7
- Drug metabolism - other enzymes: 13, 10
- Riboflavin metabolism: 12, 6
- Glucosinolate biosynthesis: 12, 3
- Selenocompound metabolism: 12, 15
- Biosynthesis of type II polyketide backbone: 12, 10
- C5-Branched dibasic acid metabolism: 11, 14
- Polycyclic aromatic hydrocarbon degradation: 11, 9
- Caprolactam degradation: 11, 26
- Steroid hormone biosynthesis: 10, 10
- Streptomycin biosynthesis: 9, 14
- Cyanoamino acid metabolism: 9, 14
- Phenylpropanoid biosynthesis: 9, 10
- Steroid degradation: 9, 8
- Biosynthesis of various secondary metabolites - part 1: 9, 3
- D-Glutamine and D-glutamate metabolism: 8, 10
- Phenazine biosynthesis: 8, 8
- Primary bile acid biosynthesis: 8, 3
- Glycosaminoglycan degradation: 8, 6
- Drug metabolism - cytochrome P450: 8, 14
- Biosynthesis of enediyne antibiotics: 8, 10
- Taurine and hypotaurine metabolism: 7, 13
- Monobactam biosynthesis: 7, 9
- Biosynthesis of unsaturated fatty acids: 7, 5
- Styrene degradation: 7, 11
- Arachidonic acid metabolism: 7, 3
- Tetracycline biosynthesis: 7, 13
- Fluorobenzoate degradation: 7, 3
- Tropane, piperidine and pyridine alkaloid biosynthesis: 6, 11
- Novobiocin biosynthesis: 6, 10
- Biosynthesis of various secondary metabolites - part 2: 6, 20
- Furfural degradation: 6, 11
- Ethylbenzene degradation: 6, 5
- Prodigiosin biosynthesis: 6, 22
- Monoterpenoid biosynthesis: 6, 4
- Synthesis and degradation of ketone bodies: 5, 10
- Acarbose and validamycin biosynthesis: 5, 8
- D-Arginine and D-ornithine metabolism: 5, 3
- Limonene and pinene degradation: 5, 5
- Biosynthesis of vancomycin group antibiotics: 5, 6
- Atrazine degradation: 4, 7
- D-Alanine metabolism: 4, 7
- Biosynthesis of various secondary metabolites - part 3: 4, 8
- Retinol metabolism: 4, 8
- Sphingolipid metabolism: 4, 7
- Caffeine metabolism: 4, 1
- Nitrotoluene degradation: 4, 3
- Diterpenoid biosynthesis: 4, 1
- Lipoarabinomannan (LAM) biosynthesis: 4, 3
- Lipoic acid metabolism: 4, 2
- Transport between p and e: 4, 0
- Carbapenem biosynthesis: 3, 3
- Biosynthesis of siderophore group nonribosomal peptides: 3, 8
- Penicillin and cephalosporin biosynthesis: 3, 6
- Phosphonate and phosphinate metabolism: 3, 7
- Ether lipid metabolism: 3, 3
- Biosynthesis of ansamycins: 3, 3
- alpha-Linolenic acid metabolism: 3, 3
- Isoquinoline alkaloid biosynthesis: 2, 7
- N-Glycan biosynthesis: 2, 3
- Glycosphingolipid biosynthesis - globo and isoglobo series: 2, 2
- Cutin, suberine and wax biosynthesis: 2, 0
- Neomycin, kanamycin and gentamicin biosynthesis: 1, 2
- Aflatoxin biosynthesis: 1, 7
- Zeatin biosynthesis: 1, 1
- Benzoxazinoid biosynthesis: 1, 2
- Clavulanic acid biosynthesis: 1, 2
- Glycosphingolipid biosynthesis - ganglio series: 1, 1
- Bisphenol degradation: 1, 1
- Flavone and flavonol biosynthesis: 1, 1
- Insect hormone biosynthesis: 1, 4
- Betalain biosynthesis: 1, 2
- Other types of O-glycan biosynthesis: 1, 1
- Staurosporine biosynthesis: 1, 5
- Indole alkaloid biosynthesis: 1, 1
- Arabinogalactan biosynthesis - Mycobacterium: 1, 2
- Various types of N-glycan biosynthesis: 1, 1
- Linoleic acid metabolism: 1, 0

Biomass reaction Biomass_rxn: 37.187 H2O + 37.294 ATP + 0.00139162 NAD+ + 8.01235e-05 NADH + 0.000260401 NADPH + 6.40988e-05 NADP+ + 0.00786667 CoA + 0.000633927 Diphosphate + 0.000633927 Ammonia + 0.0101209 FAD + 0.00320494 Pyridoxal phosphate + 0.00576889 S-Adenosyl-L-methionine + 0.221174 L-Glutamate + 0.513263 Glycine + 0.431803 L-Alanine + 0.619043 GTP + 0.288401 L-Lysine + 0.202582 L-Aspartate + 0.00379046 Glutathione + 0.000633927 Sulfate + 0.00620311 FMN + 0.249443 L-Arginine + 0.384234 CTP + 0.221236 L-Glutamine + 0.181657 L-Serine + 0.00433395 Thiamin diphosphate + 0.12912 L-Methionine + 0.0692998 UTP + 0.048675 L-Tryptophan + 0.155693 L-Phenylalanine + 0.116094 L-Tyrosine + 0.0086679 Malonyl-CoA + 0.0770024 L-Cysteine + 0.00718143 Tetrahydrofolate + 0.00379046 Biotin + 0.378191 L-Leucine + 0.00191834 Isopentenyl diphosphate + 0.00703662 dATP + 0.00125996 Putrescine + 0.0795943 L-Histidine + 0.00776581 5,10-Methylenetetrahydrofolate + 0.0309534 L-Proline + 0.202595 L-Asparagine + 0.354796 L-Valine + 0.213172 L-Threonine + 0.00776581 10-Formyltetrahydrofolate + 0.0621117 dGTP + 0.00252122 Spermidine + 0.0328928 Phosphatidylglycerol + 0.246216 L-Isoleucine + 0.00776581 5-Methyltetrahydrofolate + 0.0616088 dCTP + 0.00703662 dTTP + 0.00138805 1,2-Diacyl-sn-glycerol + 0.0185886 Menaquinone + 8.09957e-05 1-Acylglycerol + 0.0548213 3-D-Glucosyl-1,2-diacylglycerol + 0.00320494 Lipoyl-[acp] + 0.000422874 acylPG + 0.000728395 Palmitoleic acid + 0.016316 Ubiquinone-8 + 0.0172574 Peptidoglycan + 0.00051983 Linoleate <=> 37.187 ADP + 37.187 Orthophosphate + 37.187 H+ + Biomass